AGORA2 Bifidobacterium breve MCC 1094: Galactose metabolism
Organism: Bifidobacterium breve MCC 1094
7 reactions and 11 genes.

1. b-galactosidase (LACZ), EC 3.2.1.23
   Water + Lactose → D-Galactose + D-glucose  (cytosol)
   Genes: BBM1094_RS00010 or BBM1094_RS04280 or BBM1094_RS07935 or BBM1094_RS01435 or BBM1094_RS06905 or BBM1094_RS09725

2. Galactokinase (GALK), EC 2.7.1.6
   ATP + D-Galactose → ADP + D-galactopyranose 1-phosphate + proton  (cytosol)
   Genes: BBM1094_RS08055

3. Galactose-1-Phosphate Uridylyltransferase (GALT), EC 2.7.7.10, 2.7.7.64
   D-galactopyranose 1-phosphate + proton + UTP ⇌ Diphosphate + UDP-D-galactose(2-)  (cytosol)
   Genes: BBM1094_RS08060

4. UDPglucose 4-Epimerase (UDPG4E), EC 5.1.3.2
   UDPglucose ⇌ UDP-D-galactose(2-)  (cytosol)
   Genes: BBM1094_RS04445 or BBM1094_RS06730

5. UDPglucose-Hexose-1-Phosphate Uridylyltransferase (UGLT), EC 2.7.7.12
   D-galactopyranose 1-phosphate + UDPglucose ⇌ D-Glucose 1-phosphate + UDP-D-galactose(2-)  (cytosol)

6. UTP-Glucose-1-Phosphate Uridylyltransferase (GALU), EC 2.7.7.9
   D-Glucose 1-phosphate + proton + UTP ⇌ Diphosphate + UDPglucose  (cytosol)
   Genes: BBM1094_RS01715

7. Tagatose-bisphosphate aldolase (TGBPA), EC 4.1.2.40
   D-Tagatose 1,6-biphosphate ⇌ Dihydroxyacetone phosphate + Glyceraldehyde 3-phosphate  (cytosol)

Genes: BBM1094_RS08055, BBM1094_RS08060, BBM1094_RS01715, BBM1094_RS00010, BBM1094_RS04280, BBM1094_RS07935, BBM1094_RS01435, BBM1094_RS06905, BBM1094_RS09725, BBM1094_RS04445, BBM1094_RS06730